Cell wall biosynthesis in Streptococcus mutans TCI 169
Subsystem of AGORA2 Streptococcus mutans TCI 169, a genome-scale metabolic model of Streptococcus mutans TCI 169, version 2.01. It holds 60 reactions and 34 genes.

- CMP + 2 proton + Plasmenylethanolamine ⇌ 1-Alkenyl-2-acylglycerol + CDP-ethanolamine(1-) in the cytosol. R07384, encoded by WP_019805626.1 or K91_RS0102030.
- N-Acetyl-beta-D-mannosaminyl-1,4-N-acetyl-D- glucosaminyldiphosphoundecaprenol + 45 CDPglycerol ⇌ 45 CMP + 45 proton + Prenol-45n teichoic acid in the cytosol. CDP-glycerol polyglycerophosphate glycerophosphotransferase, no gene assigned.
- 45 D-alanine + 45 ATP + Prenol-45n teichoic acid → 45 AMP + 45 Water + 45 Diphosphate + Prenol-45n teichoic acid-alanine substituted in the cytosol. D-alanine-polyphosphoribitol ligase, encoded by K91_RS0107660 and K91_RS0107650 and K91_RS0107665 and (dltC [WP_002262584.1] or K91_RS0107655).
- Peptidoglycan polymer (n-1 subunits) + Prenol-45n teichoic acid-alanine substituted ⇌ glycerol teichoic acid (n=45), linked, D-ala substituted + Undecaprenyl phosphate in the cytosol. Teichoic acid D-alanine substituted export, no gene assigned.
- UDP-N-acetyl-alpha-D-glucosamine(2-) + Undecaprenyl phosphate → UMP + Undecaprenyl diphospho N-acetyl-glucosamine in the cytosol. UDP-N-acetylglucosamine:undecaprenylphosphate N-acetylglucosamine -1-phosphate transferase (EC 2.7.8.33), encoded by K91_RS0101065.
- Water + 30 UDP-N-acetyl-D-galactosamine(2-) + 30 UDPglucose ⇌ minor teichoic acid (acetylgalactosamine glucose phosphate, n=30) + 30 UDP + 30 UMP in the cytosol. Minor teichoic acid synthesis (n=30), no gene assigned.
- UDP-N-acetylmuramoyl-L-alanyl-gamma-D-glutamyl-L-lysyl-D-alanyl-D-alanine + Undecaprenyl phosphate → Undecaprenyl-diphospho-N-acetylmuramoyl-L-alanyl-gamma-D-glutamyl-L-lysyl-D-alanyl-D-alanine + UMP in the cytosol. phospho-N-acetylmuramoyl-pentapeptide-transferase (gamma-glutamate) (EC 2.7.8.13), encoded by K91_RS0102030 or WP_019805626.1.
- Undecaprenyl-diphospho-N-acetylmuramoyl-L-alanyl-gamma-D-glutamyl-L-lysyl-D-alanyl-D-alanine + UDP-N-acetyl-alpha-D-glucosamine(2-) → proton + Undecaprenyl-diphospho-N-acetylmuramoyl-(N-acetylglucosamine)-L-alanyl-gamma-D-glutamyl-L-lysyl-D-alanyl-D-alanine + UDP in the cytosol. UDP-N-acetylglucosamine-N-acetylmuramyl-(pentapeptide)pyrophosphoryl-undecaprenol N-acetylglucosamine transferase (EC 2.4.1.227), encoded by WP_002266313.1 or K91_RS0102465.
- ATP + Ammonium + Undecaprenyl-diphospho-N-acetylmuramoyl-(N-acetylglucosamine)-L-alanyl-gamma-D-glutamyl-L-lysyl-D-alanyl-D-alanine → ADP + proton + hydrogenphosphate + Undecaprenyl-diphospho-N-acetylmuramoyl-(N-acetylglucosamine)-L-alanyl-D-isoglutaminyl-L-lysyl-D-alanyl-D-alanine in the cytosol. glutamine synthetase (uaaGgla) (EC 6.3.1.2), encoded by K91_RS0101620.
- Undecaprenyl phosphate + UDP-N-acetylmuramoyl-L-alanyl-D-glutamyl-meso-2,6-diaminopimeloyl-D-alanyl-D-alanine → Undecaprenyl-diphospho-N-acetylmuramoyl-L-alanyl-D-glutamyl-meso-2,6-diaminopimeloyl-D-alanyl-D-alanine + UMP in the cytosol. phospho-N-acetylmuramoyl-pentapeptide-transferase (meso-2,6-diaminopimelate) (EC 2.7.8.13), encoded by WP_019805626.1 or K91_RS0102030.
- UDP-N-acetyl-alpha-D-glucosamine(2-) + Undecaprenyl-diphospho-N-acetylmuramoyl-L-alanyl-D-glutamyl-meso-2,6-diaminopimeloyl-D-alanyl-D-alanine → proton + Undecaprenyl-diphospho-N-acetylmuramoyl-(N-acetylglucosamine)-L-ala-D-glu-meso-2,6-diaminopimeloyl-D-ala-D-ala + UDP in the cytosol. UDP-N-acetylglucosamine-N-acetylmuramyl-(pentapeptide)pyrophosphoryl-undecaprenol N-acetylglucosamine transferase (EC 2.4.1.227), encoded by K91_RS0102465 or WP_002266313.1.
- ATP + Ammonium + Undecaprenyl-diphospho-N-acetylmuramoyl-(N-acetylglucosamine)-L-ala-D-glu-meso-2,6-diaminopimeloyl-D-ala-D-ala → ADP + proton + hydrogenphosphate + Undecaprenyl-diphospho-N-acetylmuramoyl-(N-acetylglucosamine)-L-alanyl-D-glutaminyl-meso-2,6-diaminopimeloyl-D-alanyl-D-alanine in the cytosol. glutamine synthetase (uaagmda) (EC 6.3.1.2), encoded by K91_RS0101620.
- Peptidoglycan polymer (n-1 subunits) + proton + Undecaprenyl-diphospho-N-acetylmuramoyl-(N-acetylglucosamine)-L-ala-D-glu-meso-2,6-diaminopimeloyl-D-ala-D-ala → Peptidoglycan polymer (n subunits) + Carbon dioxide + Undecaprenyl diphosphate in the cytosol. Peptidoglycan subunit synthesis, encoded by K91_RS0102085 or K91_RS0108930 or K91_RS0108740.
- Water + Undecaprenyl diphosphate → proton + hydrogenphosphate + Undecaprenyl phosphate in the cytosol. undecaprenyl-diphosphatase (EC 3.6.1.27), encoded by K91_RS0101055 or WP_002262750.1.
- Peptidoglycan polymer (n-1 subunits) + Prenol-45n teichoic acid-glucose substituted ⇌ glycerol teichoic acid (n=45), linked, glucose substituted + Undecaprenyl phosphate in the cytosol. Teichoic acid glucose substituted export, no gene assigned.
- Peptidoglycan polymer (n-1 subunits) + Prenol-45n teichoic acid ⇌ glycerol teichoic acid (n=45), linked, unsubstituted + Undecaprenyl phosphate in the cytosol. Teichoic acid unsubstituted export, no gene assigned.
- Prenol-45n teichoic acid + 45 UDPglucose ⇌ 45 proton + Prenol-45n teichoic acid-glucose substituted + 45 UDP in the cytosol. Polyglycerol-phosphate alpha-glucosyltransferase, no gene assigned.
- Ethanolamine → Acetaldehyde + Ammonium in the cytosol. Ethanolamine ammonia-lyase (EC 4.3.1.7), encoded by K91_RS0100305 or WP_002263398.1.
- Acetyl-CoA + D-Glucosamine 1-phosphate → N-Acetyl-D-glucosamine 1-phosphate + Coenzyme A + proton in the cytosol. glucosamine-1-phosphate N-acetyltransferase (EC 2.3.1.157), encoded by K91_RS0107395 and K91_RS0107395.
- ATP + Ammonium + Undecaprenyl-diphospho-N-acetylmuramoyl-(N-acetylglucosamine)-L-alanyl-D-glutamyl-L-lysyl-D-alanyl-D-alanine → ADP + proton + hydrogenphosphate + Undecaprenyl-diphospho-N-acetylmuramoyl-(N-acetylglucosamine)-L-alanyl-D-glutaminyl-L-lysyl-D-alanyl-D-alanine in the cytosol. glutamine synthetase (uaaAgld) (EC 6.3.1.2), encoded by K91_RS0101620.
- Glycerol 3-phosphate + fa6coa,Iso-C16:0 CoA Isohexadecanoyl-CoA ⇌ 1-hexadecanoyl-sn-glycerol 3-phosphate + Coenzyme A in the cytosol. Hexadecanoyl(palmitoyl)-glycerol-3-phosphate O-acyltransferase, encoded by WP_002268210.1 or (K91_RS0105490 and K91_RS0100160).
- 1,2-Diisoheptadecanoyl-sn-glycerol + UDPglucose ⇌ proton + Monoglucosyl-1,2 diisoheptadecanoylglycerol + UDP in the cytosol. isoheptadecanoyl-UDP-glucosyltransferase (monoglucosyl), no gene assigned.
- Monoglucosyl-1,2 diisoheptadecanoylglycerol + UDPglucose ⇌ Diglucosyl-1,2 diisoheptadecanoylglycerol + proton + UDP in the cytosol. isoheptadecanoyl-UDP-glucosyltransferase (diglucosyl), no gene assigned.
- 24 CDPglycerol + Diglucosyl-1,2 diisoheptadecanoylglycerol ⇌ 24 CMP + 24 proton + Isoheptadecanoyllipoteichoic acid (n=24), linked, unsubstituted in the cytosol. isoheptadecanoyl-lipoteichoic acid synthesis (n=24), linked, unsubstituted (EC 2.7.8.12), no gene assigned.
- Isoheptadecanoyllipoteichoic acid (n=24), linked, unsubstituted + 24 UDPglucose ⇌ 24 proton + Isoheptadecanoyllipoteichoic acid (n=24), linked, glucose substituted + 24 UDP in the cytosol. Isoheptadecanoyl-lipoteichoic acid synthesis n=24 linked glucose substituted, no gene assigned.
- 24 D-alanine + 24 ATP + Isoheptadecanoyllipoteichoic acid (n=24), linked, unsubstituted → 24 AMP + 24 Water + Isoheptadecanoyllipoteichoic acid (n=24), linked, D-alanine substituted + 24 Diphosphate in the cytosol. Isoheptadecanoyl-lipoteichoic acid synthesis n=24 unlinked D-alanine substituted, encoded by K91_RS0107650.
- Isoheptadecanoyllipoteichoic acid (n=24), linked, unsubstituted + 24 UDP-N-acetyl-alpha-D-glucosamine(2-) ⇌ 24 proton + Isoheptadecanoyllipoteichoic acid (n=24), linked, N-acetyl-D-glucosamine + 24 UDP in the cytosol. isoheptadecanoyl-lipoteichoic acid synthesis (n=24), linked, N-acetylglucosamine substituted (EC 2.7.8.-), encoded by K91_RS0101065.
- D-Glucosamine 1-phosphate ⇌ D-Glucosamine 6-phosphate in the cytosol. phosphoglucosamine mutase (EC 5.4.2.10), encoded by K91_RS0106465 or WP_002263114.1.
- Glycerol 3-phosphate + Stearoyl-CoA (n-C18:0CoA) → 1-octadecanoyl-sn-glycerol 3-phosphate + Coenzyme A in the cytosol. Stearoyl-glycerol-3-phosphate O-acyltransferase, encoded by WP_002268210.1 or (K91_RS0105490 and K91_RS0100160).
- 1,2-Diacyl-sn-glycerol (dioctadecanoyl, n-C18:0) + UDPglucose → proton + Monoglucosyl-1,2 distearoylglycerol + UDP in the cytosol. Stearoyl-UDP-glucosyltransferase monoglucosyl, no gene assigned.
- Monoglucosyl-1,2 distearoylglycerol + UDPglucose → Diglucosyl-1,2 distearoylglycerol + proton + UDP in the cytosol. Stearoyl-UDP-glucosyltransferase diglucosyl, no gene assigned.
- 24 CDPglycerol + Diglucosyl-1,2 distearoylglycerol ⇌ 24 CMP + 24 proton + Stearoyllipoteichoic acid (n=24), linked, unsubstituted in the cytosol. stearoyl-lipoteichoic acid synthesis (n=24), linked, unsubstituted (EC 2.7.8.12), no gene assigned.
- Stearoyllipoteichoic acid (n=24), linked, unsubstituted + 24 UDPglucose ⇌ 24 proton + Stearoyllipoteichoic acid (n=24), linked, glucose substituted + 24 UDP in the cytosol. Stearoyl-lipoteichoic acsd synthesis n=24 linked glucose substituted, no gene assigned.
- 24 D-alanine + 24 ATP + Stearoyllipoteichoic acid (n=24), linked, unsubstituted → 24 AMP + 24 Water + 24 Diphosphate + Stearoyllipoteichoic acid (n=24), linked, D-alanine substituted in the cytosol. Stearoyl-lipoteichoic acid synthesis n=24 unlinked D-alanine substituted, encoded by K91_RS0107650.
- Stearoyllipoteichoic acid (n=24), linked, unsubstituted + 24 UDP-N-acetyl-alpha-D-glucosamine(2-) ⇌ 24 proton + Stearoyllipoteichoic acid (n=24), linked, N-acetyl-D-glucosamine + 24 UDP in the cytosol. stearoyl-lipoteichoic acid synthesis (n=24), linked, N-acetylglucosamine substituted (EC 2.7.8.-), encoded by K91_RS0101065.
- Glycerol 3-phosphate + Tetradecanoyl-CoA (n-C14:0CoA) ⇌ 1-tetradecanoyl-sn-glycerol 3-phosphate + Coenzyme A in the cytosol. Tetradecanoyl-CoA(myristoyl)-glycerol-3-phosphate O-acyltransferase, encoded by WP_002268210.1 or (K91_RS0100160 and K91_RS0105490).
- dTDP-4-dehydro-6-deoxy-alpha-D-glucose(2-) → dTDP-4-dehydro-6-deoxy-L-mannose(2-) in the cytosol. DTDP-4-Dehydrorhamnose 3, 5-Epimerase (EC 5.1.3.13), encoded by K91_RS0106610 or WP_002263085.1.
- 24 CDPglycerol + Diglucosyl-1,2 dianteisoheptadecanoylglycerol ⇌ Anteisoheptadecanoyllipoteichoic acid (n=24), linked, unsubstituted + 24 CMP + 24 proton in the cytosol. anteisoheptadecanoyl-lipoteichoic acid synthesis (n=24), linked, unsubstituted (EC 2.7.8.12), no gene assigned.
- Anteisoheptadecanoyllipoteichoic acid (n=24), linked, unsubstituted + 24 UDPglucose ⇌ Anteisoheptadecanoyllipoteichoic acid (n=24), linked, glucose substituted + 24 proton + 24 UDP in the cytosol. Anteisoheptadecanoyl-lipoteichoic acid synthesis n=24 linked glucose substituted, no gene assigned.
- Anteisoheptadecanoyllipoteichoic acid (n=24), linked, unsubstituted + 24 D-alanine + 24 ATP → Anteisoheptadecanoyllipoteichoic acid (n=24), linked, D-alanine substituted + 24 AMP + 24 Water + 24 Diphosphate in the cytosol. Anteisoheptadecanoyl-lipoteichoic acid synthesis n=24 unlinked D-alanine substituted, encoded by K91_RS0107650.
- Anteisoheptadecanoyllipoteichoic acid (n=24), linked, unsubstituted + 24 UDP-N-acetyl-alpha-D-glucosamine(2-) ⇌ Anteisoheptadecanoyllipoteichoic acid (n=24), linked, N-acetyl-D-glucosamine + 24 proton + 24 UDP in the cytosol. anteisoheptadecanoyl-lipoteichoic acid synthesis (n=24), linked, N-acetylglucosamine substituted (EC 2.7.8.-), encoded by K91_RS0101065.
- 24 D-alanine + 24 ATP + Myristoyllipoteichoic acid (n=24), linked, unsubstituted → 24 AMP + 24 Water + Myristoyllipoteichoic acid (n=24), linked, D-alanine substituted + 24 Diphosphate in the cytosol. Myristoyl-lipoteichoic acid synthesis n=24 unlinked D-alanine substituted, encoded by K91_RS0107650.
- 24 D-alanine + 24 ATP + Palmitoyllipoteichoic acid (n=24), linked, unsubstituted → 24 AMP + 24 Water + Palmitoyllipoteichoic acid (n=24), linked, D-alanine substituted + 24 Diphosphate in the cytosol. Palmitoyl-lipoteichoic acid synthesis n=24 unlinked D-alanine substituted, encoded by K91_RS0107650.
- Anteisopentadecanoyllipoteichoic acid (n=24), linked, unsubstituted + 24 D-alanine + 24 ATP → Anteisopentadecanoyllipoteichoic acid (n=24), linked, D-alanine substituted + 24 AMP + 24 Water + 24 Diphosphate in the cytosol. Anteisopentadecanoyl-lipoteichoic acid synthesis n=24 unlinked D-alanine substituted, encoded by K91_RS0107650.
- 24 D-alanine + 24 ATP + Isotetradecanoyllipoteichoic acid (n=24), linked, unsubstituted → 24 AMP + 24 Water + Isotetradecanoyllipoteichoic acid (n=24), linked, D-alanine substituted + 24 Diphosphate in the cytosol. Isotetradecanoyl-lipoteichoic acid synthesis n=24 unlinked D-alanine substituted, encoded by K91_RS0107650.
- 24 D-alanine + 24 ATP + Isopentadecanoyllipoteichoic acid (n=24), linked, unsubstituted → 24 AMP + 24 Water + Isopentadecanoyllipoteichoic acid (n=24), linked, D-alanine substituted + 24 Diphosphate in the cytosol. Isopentadecanoyl-lipoteichoic acid synthesis n=24 unlinked D-alanine substituted, encoded by K91_RS0107650.
- 24 D-alanine + 24 ATP + Isohexadecanoyllipoteichoic acid (n=24), linked, unsubstituted → 24 AMP + 24 Water + Isohexadecanoyllipoteichoic acid (n=24), linked, D-alanine substituted + 24 Diphosphate in the cytosol. Isohexadecanoyl-lipoteichoic acid synthesis n=24 unlinked D-alanine substituted, encoded by K91_RS0107650.
- Myristoyllipoteichoic acid (n=24), linked, unsubstituted + 24 UDP-N-acetyl-alpha-D-glucosamine(2-) ⇌ 24 proton + Myristoyllipoteichoic acid (n=24), linked, N-acetyl-D-glucosamine + 24 UDP in the cytosol. myristoyl-lipoteichoic acid synthesis (n=24), linked, N-acetylglucosamine substituted (EC 2.7.8.-), encoded by K91_RS0101065.
- Palmitoyllipoteichoic acid (n=24), linked, unsubstituted + 24 UDP-N-acetyl-alpha-D-glucosamine(2-) ⇌ 24 proton + Palmitoyllipoteichoic acid (n=24), linked, N-acetyl-D-glucosamine + 24 UDP in the cytosol. palmitoyl-lipoteichoic acid synthesis (n=24), linked, N-acetylglucosamine substituted (EC 2.7.8.-), encoded by K91_RS0101065.
- Anteisopentadecanoyllipoteichoic acid (n=24), linked, unsubstituted + 24 UDP-N-acetyl-alpha-D-glucosamine(2-) ⇌ Anteisopentadecanoyllipoteichoic acid (n=24), linked, N-acetyl-D-glucosamine + 24 proton + 24 UDP in the cytosol. anteisopentadecanoyl-lipoteichoic acid synthesis (n=24), linked, N-acetylglucosamine substituted (EC 2.7.8.-), encoded by K91_RS0101065.
- Isotetradecanoyllipoteichoic acid (n=24), linked, unsubstituted + 24 UDP-N-acetyl-alpha-D-glucosamine(2-) ⇌ 24 proton + Isotetradecanoyllipoteichoic acid (n=24), linked, N-acetyl-D-glucosamine + 24 UDP in the cytosol. isotetradecanoyl-lipoteichoic acid synthesis (n=24), linked, N-acetylglucosamine substituted (EC 2.7.8.-), encoded by K91_RS0101065.
- Isopentadecanoyllipoteichoic acid (n=24), linked, unsubstituted + 24 UDP-N-acetyl-alpha-D-glucosamine(2-) ⇌ 24 proton + Isopentadecanoyllipoteichoic acid (n=24), linked, N-acetyl-D-glucosamine + 24 UDP in the cytosol. isopentadecanoyl-lipoteichoic acid synthesis (n=24), linked, N-acetylglucosamine substituted (EC 2.7.8.-), encoded by K91_RS0101065.
- Isohexadecanoyllipoteichoic acid (n=24), linked, unsubstituted + 24 UDP-N-acetyl-alpha-D-glucosamine(2-) ⇌ 24 proton + Isohexadecanoyllipoteichoic acid (n=24), linked, N-acetyl-D-glucosamine + 24 UDP in the cytosol. isohexadecanoyl-lipoteichoic acid synthesis (n=24), linked, N-acetylglucosamine substituted (EC 2.7.8.-), encoded by K91_RS0101065.
- proton + Nicotinamide adenine dinucleotide phosphate - reduced + UDP-N-acetyl-3-O-(1-carboxyvinyl)-D-glucosamine → Nicotinamide adenine dinucleotide phosphate + UDP-N-acetylmuramate in the cytosol. UDP-N-acetylenolpyruvoylglucosamine reductase (EC 1.1.1.158), encoded by WP_002279647.1 or K91_RS0104340.
- L-alanine + ATP + UDP-N-acetylmuramate → ADP + proton + hydrogenphosphate + UDP-N-acetylmuramoyl-L-alanine in the cytosol. UDP-N-acetylmuramoyl-L-alanine synthetase (EC 6.3.2.8), encoded by K91_RS0107845.
- ATP + D-Glutamate + UDP-N-acetylmuramoyl-L-alanine → ADP + proton + hydrogenphosphate + UDP-N-acetylmuramoyl-L-alanyl-D-glutamate in the cytosol. UDP-N-acetylmuramoyl-L-alanyl-D-glutamate synthetase (EC 6.3.2.9), encoded by WP_002290059.1 or K91_RS0102460.
- ATP + L-lysine + UDP-N-acetylmuramoyl-L-alanyl-D-glutamate ⇌ ADP + proton + hydrogenphosphate + UDP-N-acetylmuramoyl-L-alanyl-alpha-D-glutamyl-L-lysine in the cytosol. UDP-N-acetylmuramoyl-L-alanyl-D-glutamate:L-lysine ligase, encoded by WP_002268013.1 or K91_RS0101390.
- meso-2,6-Diaminoheptanedioate + ATP + UDP-N-acetylmuramoyl-L-alanyl-D-glutamate → ADP + proton + hydrogenphosphate + UDP-N-acetylmuramoyl-L-alanyl-D-gamma-glutamyl-meso-2,6-diaminopimelate in the cytosol. UDP-N-acetylmuramoyl-L-alanyl-D-glutamyl-meso-2,6-diaminopimelate synthetase (EC 6.3.2.13), no gene assigned.
- D-Alanyl-D-alanine + ATP + UDP-N-acetylmuramoyl-L-alanyl-D-gamma-glutamyl-meso-2,6-diaminopimelate → ADP + proton + hydrogenphosphate + UDP-N-acetylmuramoyl-L-alanyl-D-glutamyl-meso-2,6-diaminopimeloyl-D-alanyl-D-alanine in the cytosol. UDP-N-acetylmuramoyl-L-alanyl-D-glutamyl-meso-2,6-diaminopimeloyl-D-alanyl-D-alanine synthetase (EC 6.3.2.15), no gene assigned.
- Farnesyl diphosphate + 8 Isopentenyl diphosphate → 8 Diphosphate + Undecaprenyl diphosphate in the cytosol. Undecaprenyl diphosphate synthase (EC 2.5.1.31), encoded by K91_RS0108010.

Genes: K91_RS0101065, K91_RS0107660, K91_RS0107650, K91_RS0107665, dltC, K91_RS0107655, WP_002268013.1, K91_RS0101390, WP_019805626.1, K91_RS0102030, K91_RS0100305, WP_002263398.1, K91_RS0107395, K91_RS0101620, WP_002268210.1, K91_RS0105490, K91_RS0100160, K91_RS0102085, K91_RS0108930, K91_RS0108740, K91_RS0106465, WP_002263114.1, K91_RS0106610, WP_002263085.1, WP_002266313.1, K91_RS0102465, WP_002290059.1, K91_RS0102460, K91_RS0107845, WP_002279647.1, K91_RS0104340, K91_RS0101055, WP_002262750.1, K91_RS0108010